iPC815 (SBRG/bigg_models_data): Glycine and Serine Metabolism
Organism: an organism or community that the file does not name
10 reactions and 9 genes.

1. glycerate kinase (GLYCK2), EC 2.7.1.165, 2.7.1.31
   ATP + (R)-Glycerate -> D-Glycerate 2-phosphate + H+ + ADP  (cytosol)
   Genes: YPO3980

2. N-methyltryptophan oxidase (MTRPOX), EC 1.5.3.2
   O2 + H2O + N-Methyltryptophan -> Formaldehyde + Hydrogen peroxide + L-Tryptophan  (cytosol)
   Genes: YPO2448

3. phosphoglycerate dehydrogenase (PGCD), EC 1.1.1.95
   NAD+ + 3-Phospho-D-glycerate -> 3-Phosphohydroxypyruvate + H+ + NADH  (cytosol)
   Genes: YPO0914

4. phosphoserine transaminase (PSERT), EC 2.6.1.52
   3-Phosphohydroxypyruvate + L-Glutamate -> 2-Oxoglutarate + O-Phospho-L-serine  (cytosol)
   Genes: YPO1389

5. phosphoserine phosphatase (L-serine) (PSP_L), EC 3.1.3.3
   H2O + O-Phospho-L-serine -> L-Serine + Phosphate  (cytosol)
   Genes: YPO0442

6. glycine hydroxymethyltransferase; reversible (GHMT2r), EC 2.1.2.1
   5;6;7;8-Tetrahydrofolate + L-Serine <-> Glycine + H2O + 5;10-Methylenetetrahydrofolate  (cytosol)
   Genes: YPO2907

7. glycine C-acetyltransferase (GLYAT), EC 2.3.1.29, 2.3.1.37
   Glycine + Acetyl-CoA <-> CoA + L-2-Amino-3-oxobutanoate  (cytosol)
   Genes: YPO0059

8. L-serine deaminase (SERD_L), EC 4.3.1.15, 4.3.1.17, 4.3.1.19
   L-Serine -> Ammonium + pyruvate  (cytosol)
   Genes: YPO1771

9. sarcosine oxidase (SARCOX), EC 1.5.3.1
   O2 + H2O + Sarcosine -> Formaldehyde + Hydrogen peroxide + Glycine  (cytosol)
   Genes: YPO2448

10. L-threonine dehydrogenase (THRD), EC 1.1.1.103
   NAD+ + L-Threonine -> L-2-Amino-3-oxobutanoate + NADH + H+  (cytosol)
   Genes: YPO0060

Genes: YPO2907, YPO0059, YPO3980, YPO2448, YPO0914, YPO1389, YPO0442, YPO1771, YPO0060